SRR22360816_bin.25 (ParkinsonLab/Chicken_microbiome), a genome-scale metabolic model of an organism or community that the file does not name: subsystems with one or two reactions (part 1 of 2)

- H2O + PPi → 2 Phosphate + H+ in the cytosol. diphosphate phosphohydrolase (EC 3.6.1.1), encoded by k141_78103_23329_22412.
- H2O + Triphosphate → PPi + Phosphate + H+ in the cytosol. Triphosphate phosphohydrolase (EC 3.6.1.1), encoded by k141_78103_23329_22412.
Subsystem: (aminomethyl)phosphonate degradation

- H2O + PPi → 2 Phosphate + H+ in the cytosol. diphosphate phosphohydrolase (EC 3.6.1.1), encoded by k141_78103_23329_22412.
- H2O + Triphosphate → PPi + Phosphate + H+ in the cytosol. Triphosphate phosphohydrolase (EC 3.6.1.1), encoded by k141_78103_23329_22412.
Subsystem: glyphosate degradation III

- H+ + ATP + AMP ⇌ 2 ADP in the cytosol. ATP:AMP phosphotransferase (EC 2.7.4.3), encoded by k141_20396_410_1039.
- H+ + ATP + dAMP ⇌ ADP + dADP in the cytosol. ATP:dAMP phosphotransferase (EC 2.7.4.3), encoded by k141_20396_410_1039.
Subsystem: adenosine ribonucleotides de novo biosynthesis

- H2O + ATP + L-Methionine → PPi + Phosphate + H+ + S-Adenosyl-L-methionine in the cytosol. ATP:L-methionine S-adenosyltransferase (EC 2.5.1.6, 2.4.2.13), encoded by k141_157219_10607_9501 or k141_69598_24262_23168.
- H2O + ATP + Selenomethionine → PPi + Phosphate + H+ + Se-Adenosylselenomethionine in the cytosol. ATP:L-selenomethione S-adenosyltransferase (EC 2.5.1.6, 2.4.2.13), encoded by k141_157219_10607_9501 or k141_69598_24262_23168.
Subsystem: L-methionine degradation I (to L-homocysteine)

- H2O + ATP + L-Methionine → PPi + Phosphate + H+ + S-Adenosyl-L-methionine in the cytosol. ATP:L-methionine S-adenosyltransferase (EC 2.5.1.6, 2.4.2.13), encoded by k141_157219_10607_9501 or k141_69598_24262_23168.
- H2O + ATP + Selenomethionine → PPi + Phosphate + H+ + Se-Adenosylselenomethionine in the cytosol. ATP:L-selenomethione S-adenosyltransferase (EC 2.5.1.6, 2.4.2.13), encoded by k141_157219_10607_9501 or k141_69598_24262_23168.
Subsystem: S-adenosyl-L-methionine cycle II

- H2O + ATP + L-Methionine → PPi + Phosphate + H+ + S-Adenosyl-L-methionine in the cytosol. ATP:L-methionine S-adenosyltransferase (EC 2.5.1.6, 2.4.2.13), encoded by k141_157219_10607_9501 or k141_69598_24262_23168.
- H2O + ATP + Selenomethionine → PPi + Phosphate + H+ + Se-Adenosylselenomethionine in the cytosol. ATP:L-selenomethione S-adenosyltransferase (EC 2.5.1.6, 2.4.2.13), encoded by k141_157219_10607_9501 or k141_69598_24262_23168.
Subsystem: S-adenosyl-L-methionine salvage I

- H2O + ATP + L-Methionine → PPi + Phosphate + H+ + S-Adenosyl-L-methionine in the cytosol. ATP:L-methionine S-adenosyltransferase (EC 2.5.1.6, 2.4.2.13), encoded by k141_157219_10607_9501 or k141_69598_24262_23168.
- H2O + ATP + Selenomethionine → PPi + Phosphate + H+ + Se-Adenosylselenomethionine in the cytosol. ATP:L-selenomethione S-adenosyltransferase (EC 2.5.1.6, 2.4.2.13), encoded by k141_157219_10607_9501 or k141_69598_24262_23168.
Subsystem: S-adenosyl-L-methionine biosynthesis

- H2O + ATP + L-Methionine → PPi + Phosphate + H+ + S-Adenosyl-L-methionine in the cytosol. ATP:L-methionine S-adenosyltransferase (EC 2.5.1.6, 2.4.2.13), encoded by k141_157219_10607_9501 or k141_69598_24262_23168.
- H2O + ATP + Selenomethionine → PPi + Phosphate + H+ + Se-Adenosylselenomethionine in the cytosol. ATP:L-selenomethione S-adenosyltransferase (EC 2.5.1.6, 2.4.2.13), encoded by k141_157219_10607_9501 or k141_69598_24262_23168.
Subsystem: PWY-6151-GS

- H2O + NAD + 2-Oxopropanal → 2 H+ + NADH + Pyruvate in the cytosol. Pyruvaldehyde:NAD+ oxidoreductase (EC 1.2.1.22), encoded by k141_96311_4138_2714.
- H2O + NAD + L-Lactaldehyde → 2 H+ + NADH + L-Lactate in the cytosol. (S)-lactaldehyde:NAD+ oxidoreductase (EC 1.2.1.21), encoded by k141_96311_4138_2714.
Subsystem: L-lactaldehyde degradation (aerobic)

- H2O + NAD + 2-Oxopropanal → 2 H+ + NADH + Pyruvate in the cytosol. Pyruvaldehyde:NAD+ oxidoreductase (EC 1.2.1.22), encoded by k141_96311_4138_2714.
- H2O + NAD + L-Lactaldehyde → 2 H+ + NADH + L-Lactate in the cytosol. (S)-lactaldehyde:NAD+ oxidoreductase (EC 1.2.1.21), encoded by k141_96311_4138_2714.
Subsystem: lactate biosynthesis (archaea)

- H2O + NAD + 2-Oxopropanal → 2 H+ + NADH + Pyruvate in the cytosol. Pyruvaldehyde:NAD+ oxidoreductase (EC 1.2.1.22), encoded by k141_96311_4138_2714.
Subsystem: methylglyoxal degradation VII

- H2O + NAD + 2-Oxopropanal → 2 H+ + NADH + Pyruvate in the cytosol. Pyruvaldehyde:NAD+ oxidoreductase (EC 1.2.1.22), encoded by k141_96311_4138_2714.
- H2O + NAD + L-Lactaldehyde → 2 H+ + NADH + L-Lactate in the cytosol. (S)-lactaldehyde:NAD+ oxidoreductase (EC 1.2.1.21), encoded by k141_96311_4138_2714.
Subsystem: L-rhamnose degradation II

- Phosphate + Acetyl-CoA ⇌ CoA + Acetylphosphate in the cytosol. acetyl-CoA:phosphate acetyltransferase (EC 2.3.1.8), encoded by k141_92401_1889_894.
- ATP + Acetate ⇌ ADP + Acetylphosphate in the cytosol. ATP:acetate phosphotransferase (EC 2.7.2.1), encoded by k141_81567_650_1834.
Subsystem: L-lysine fermentation to acetate and butanoate

- Phosphate + Acetyl-CoA ⇌ CoA + Acetylphosphate in the cytosol. acetyl-CoA:phosphate acetyltransferase (EC 2.3.1.8), encoded by k141_92401_1889_894.
- ATP + Acetate ⇌ ADP + Acetylphosphate in the cytosol. ATP:acetate phosphotransferase (EC 2.7.2.1), encoded by k141_81567_650_1834.
Subsystem: gallate degradation III (anaerobic)

- Phosphate + Acetyl-CoA ⇌ CoA + Acetylphosphate in the cytosol. acetyl-CoA:phosphate acetyltransferase (EC 2.3.1.8), encoded by k141_92401_1889_894.
- ATP + Acetate ⇌ ADP + Acetylphosphate in the cytosol. ATP:acetate phosphotransferase (EC 2.7.2.1), encoded by k141_81567_650_1834.
Subsystem: acetate and ATP formation from acetyl-CoA I

- Phosphate + Acetyl-CoA ⇌ CoA + Acetylphosphate in the cytosol. acetyl-CoA:phosphate acetyltransferase (EC 2.3.1.8), encoded by k141_92401_1889_894.
Subsystem: sulfoacetaldehyde degradation I

- Phosphate + Acetyl-CoA ⇌ CoA + Acetylphosphate in the cytosol. acetyl-CoA:phosphate acetyltransferase (EC 2.3.1.8), encoded by k141_92401_1889_894.
- ATP + Acetate ⇌ ADP + Acetylphosphate in the cytosol. ATP:acetate phosphotransferase (EC 2.7.2.1), encoded by k141_81567_650_1834.
Subsystem: pyruvate fermentation to acetate II

- Phosphate + Acetyl-CoA ⇌ CoA + Acetylphosphate in the cytosol. acetyl-CoA:phosphate acetyltransferase (EC 2.3.1.8), encoded by k141_92401_1889_894.
Subsystem: sulfolactate degradation II

- Phosphate + Acetyl-CoA ⇌ CoA + Acetylphosphate in the cytosol. acetyl-CoA:phosphate acetyltransferase (EC 2.3.1.8), encoded by k141_92401_1889_894.
- ATP + Acetate ⇌ ADP + Acetylphosphate in the cytosol. ATP:acetate phosphotransferase (EC 2.7.2.1), encoded by k141_81567_650_1834.
Subsystem: lactate fermentation to acetate, CO2 and hydrogen (Desulfovibrionales)

- H2O + L-Glutamine → L-Glutamate + NH3 in the cytosol. L-Glutamine amidohydrolase (EC 6.3.5.4), encoded by k141_6640_13192_11414.
Subsystem: ammonia assimilation cycle III

- H2O + L-Glutamine → L-Glutamate + NH3 in the cytosol. L-Glutamine amidohydrolase (EC 6.3.5.4), encoded by k141_6640_13192_11414.
Subsystem: L-arginine biosynthesis II (acetyl cycle)

- H2O + L-Glutamine → L-Glutamate + NH3 in the cytosol. L-Glutamine amidohydrolase (EC 6.3.5.4), encoded by k141_6640_13192_11414.
Subsystem: L-glutamine degradation I

- H2O + L-Glutamine → L-Glutamate + NH3 in the cytosol. L-Glutamine amidohydrolase (EC 6.3.5.4), encoded by k141_6640_13192_11414.
Subsystem: L-glutamate biosynthesis I

- H2O + L-Glutamine → L-Glutamate + NH3 in the cytosol. L-Glutamine amidohydrolase (EC 6.3.5.4), encoded by k141_6640_13192_11414.
Subsystem: L-arginine biosynthesis III (via N-acetyl-L-citrulline)

- H2O + L-Glutamine → L-Glutamate + NH3 in the cytosol. L-Glutamine amidohydrolase (EC 6.3.5.4), encoded by k141_6640_13192_11414.
- H+ + Orotidylic acid → UMP + CO2 in the cytosol. orotidine-5'-phosphate carboxy-lyase (UMP-forming) (EC 4.1.1.23), encoded by k141_111280_2438_1545.
Subsystem: UMP biosynthesis I

- H2O + L-Glutamine → L-Glutamate + NH3 in the cytosol. L-Glutamine amidohydrolase (EC 6.3.5.4), encoded by k141_6640_13192_11414.
- ATP + L-Glutamate + tRNA-Glu → PPi + H+ + AMP + L-Glutamyl-tRNA-Glu in the cytosol. L-Glutamate:tRNA(Glu) ligase (AMP-forming) (EC 6.1.1.17), encoded by k141_113234_864_2420.
Subsystem: glutaminyl-tRNAgln biosynthesis via transamidation

- H2O + L-Glutamine → L-Glutamate + NH3 in the cytosol. L-Glutamine amidohydrolase (EC 6.3.5.4), encoded by k141_6640_13192_11414.
Subsystem: L-arginine biosynthesis IV (archaebacteria)

- H2O + L-Glutamine → L-Glutamate + NH3 in the cytosol. L-Glutamine amidohydrolase (EC 6.3.5.4), encoded by k141_6640_13192_11414.
- H+ + Orotidylic acid → UMP + CO2 in the cytosol. orotidine-5'-phosphate carboxy-lyase (UMP-forming) (EC 4.1.1.23), encoded by k141_111280_2438_1545.
Subsystem: UMP biosynthesis II

- H2O + L-Glutamine → L-Glutamate + NH3 in the cytosol. L-Glutamine amidohydrolase (EC 6.3.5.4), encoded by k141_6640_13192_11414.
- H+ + Orotidylic acid → UMP + CO2 in the cytosol. orotidine-5'-phosphate carboxy-lyase (UMP-forming) (EC 4.1.1.23), encoded by k141_111280_2438_1545.
Subsystem: UMP biosynthesis III

- H2O + NADP + 2,5-Dioxopentanoate ⇌ 2 H+ + NADPH + 2-Oxoglutarate in the cytosol. 2,5-dioxopentanoate:NADP+ 5-oxidoreductase (EC 1.2.1.26), encoded by k141_96311_4222_2729.
Subsystem: trans-4-hydroxy-L-proline degradation II

- H2O + NADP + 2,5-Dioxopentanoate ⇌ 2 H+ + NADPH + 2-Oxoglutarate in the cytosol. 2,5-dioxopentanoate:NADP+ 5-oxidoreductase (EC 1.2.1.26), encoded by k141_96311_4222_2729.
Subsystem: L-arabinose degradation III

- H2O + NADP + 2,5-Dioxopentanoate ⇌ 2 H+ + NADPH + 2-Oxoglutarate in the cytosol. 2,5-dioxopentanoate:NADP+ 5-oxidoreductase (EC 1.2.1.26), encoded by k141_96311_4222_2729.
Subsystem: D-galacturonate degradation II

- H2O + NADP + 2,5-Dioxopentanoate ⇌ 2 H+ + NADPH + 2-Oxoglutarate in the cytosol. 2,5-dioxopentanoate:NADP+ 5-oxidoreductase (EC 1.2.1.26), encoded by k141_96311_4222_2729.
Subsystem: D-galactarate degradation II

- H2O + NADP + 2,5-Dioxopentanoate ⇌ 2 H+ + NADPH + 2-Oxoglutarate in the cytosol. 2,5-dioxopentanoate:NADP+ 5-oxidoreductase (EC 1.2.1.26), encoded by k141_96311_4222_2729.
Subsystem: D-glucarate degradation II

- H2O + NADP + 2,5-Dioxopentanoate ⇌ 2 H+ + NADPH + 2-Oxoglutarate in the cytosol. 2,5-dioxopentanoate:NADP+ 5-oxidoreductase (EC 1.2.1.26), encoded by k141_96311_4222_2729.
Subsystem: D-glucuronate degradation II

- H2O + NADP + 2,5-Dioxopentanoate ⇌ 2 H+ + NADPH + 2-Oxoglutarate in the cytosol. 2,5-dioxopentanoate:NADP+ 5-oxidoreductase (EC 1.2.1.26), encoded by k141_96311_4222_2729.
Subsystem: L-lyxonate degradation

- H2O + NADP + 2,5-Dioxopentanoate ⇌ 2 H+ + NADPH + 2-Oxoglutarate in the cytosol. 2,5-dioxopentanoate:NADP+ 5-oxidoreductase (EC 1.2.1.26), encoded by k141_96311_4222_2729.
Subsystem: D-xylose degradation V

- H2O + 2 NAD + UDP-glucose ⇌ 3 H+ + 2 NADH + UDPglucuronate in the cytosol. UDP-glucose:NAD+ 6-oxidoreductase (EC 1.1.1.22), encoded by k141_56205_16952_15663.
Subsystem: UDP-alpha-D-glucuronate biosynthesis (from UDP-glucose)

- H2O + 2 NAD + UDP-glucose ⇌ 3 H+ + 2 NADH + UDPglucuronate in the cytosol. UDP-glucose:NAD+ 6-oxidoreductase (EC 1.1.1.22), encoded by k141_56205_16952_15663.
- UDP-N-acetylglucosamine ⇌ UDP-N-acetyl-D-galactosamine in the cytosol. UDP-N-acetyl-D-glucosamine 4-epimerase (EC 5.1.3.7), encoded by k141_111537_43349_42363.
Subsystem: teichuronic acid biosynthesis (B. subtilis 168)

- ATP + Acetate ⇌ ADP + Acetylphosphate in the cytosol. ATP:acetate phosphotransferase (EC 2.7.2.1), encoded by k141_81567_650_1834.
- H2O + 5-10-Methenyltetrahydrofolate ⇌ H+ + 10-Formyltetrahydrofolate in the cytosol. 5,10-Methenyltetrahydrofolate 5-hydrolase(decyclizing) (EC 3.5.4.9), encoded by k141_160343_6892_6062.
Subsystem: purine nucleobases degradation I (anaerobic)

- ATP + Acetate ⇌ ADP + Acetylphosphate in the cytosol. ATP:acetate phosphotransferase (EC 2.7.2.1), encoded by k141_81567_650_1834.
Subsystem: glycine degradation (Stickland reaction)

- H2O + Acetyl-CoA + Oxaloacetate → H+ + CoA + Citrate in the cytosol. acetyl-CoA:oxaloacetate C-acetyltransferase (thioester-hydrolysing) (EC 2.3.3.3, 2.3.3.16, 2.3.3.1, 4.1.3.7), encoded by k141_60178_1823_3097.
Subsystem: glyoxylate cycle

- H2O + Acetyl-CoA + Oxaloacetate → H+ + CoA + Citrate in the cytosol. acetyl-CoA:oxaloacetate C-acetyltransferase (thioester-hydrolysing) (EC 2.3.3.3, 2.3.3.16, 2.3.3.1, 4.1.3.7), encoded by k141_60178_1823_3097.
- H2O + NADP + 4-Oxobutanoate → 2 H+ + NADPH + Succinate in the cytosol. Succinate-semialdehyde:NADP+ oxidoreductase (EC 1.2.1.79), encoded by k141_96311_4138_2714.
Subsystem: TCA cycle IV (2-oxoglutarate decarboxylase)

- H2O + Acetyl-CoA + Oxaloacetate → H+ + CoA + Citrate in the cytosol. acetyl-CoA:oxaloacetate C-acetyltransferase (thioester-hydrolysing) (EC 2.3.3.3, 2.3.3.16, 2.3.3.1, 4.1.3.7), encoded by k141_60178_1823_3097.
Subsystem: partial TCA cycle (obligate autotrophs)

- H2O + Acetyl-CoA + Oxaloacetate → H+ + CoA + Citrate in the cytosol. acetyl-CoA:oxaloacetate C-acetyltransferase (thioester-hydrolysing) (EC 2.3.3.3, 2.3.3.16, 2.3.3.1, 4.1.3.7), encoded by k141_60178_1823_3097.
Subsystem: methylaspartate cycle

- H2O + Acetyl-CoA + Oxaloacetate → H+ + CoA + Citrate in the cytosol. acetyl-CoA:oxaloacetate C-acetyltransferase (thioester-hydrolysing) (EC 2.3.3.3, 2.3.3.16, 2.3.3.1, 4.1.3.7), encoded by k141_60178_1823_3097.
Subsystem: TCA cycle V (2-oxoglutarate synthase)

- H2O + Acetyl-CoA + Oxaloacetate → H+ + CoA + Citrate in the cytosol. acetyl-CoA:oxaloacetate C-acetyltransferase (thioester-hydrolysing) (EC 2.3.3.3, 2.3.3.16, 2.3.3.1, 4.1.3.7), encoded by k141_60178_1823_3097.
Subsystem: TCA cycle VII (acetate-producers)

- H2O + Acetyl-CoA + Oxaloacetate → H+ + CoA + Citrate in the cytosol. acetyl-CoA:oxaloacetate C-acetyltransferase (thioester-hydrolysing) (EC 2.3.3.3, 2.3.3.16, 2.3.3.1, 4.1.3.7), encoded by k141_60178_1823_3097.
Subsystem: TCA cycle VI (Helicobacter)

- H2O + Acetyl-CoA + Oxaloacetate → H+ + CoA + Citrate in the cytosol. acetyl-CoA:oxaloacetate C-acetyltransferase (thioester-hydrolysing) (EC 2.3.3.3, 2.3.3.16, 2.3.3.1, 4.1.3.7), encoded by k141_60178_1823_3097.
Subsystem: TCA cycle I (prokaryotic)

- L-Alanine + Glyoxalate → Pyruvate + Glycine in the cytosol. L-Alanine:glyoxylate aminotransferase (EC 2.6.1.44), encoded by k141_70365_8074_9180.
Subsystem: glycine biosynthesis III

- UDP-N-acetylglucosamine ⇌ UDP-N-acetyl-D-galactosamine in the cytosol. UDP-N-acetyl-D-glucosamine 4-epimerase (EC 5.1.3.7), encoded by k141_111537_43349_42363.
Subsystem: UDP-N-acetyl-D-galactosamine biosynthesis I

- ATP + NH3 + L-Aspartate → PPi + 2 H+ + AMP + L-Asparagine in the cytosol. L-Aspartate:ammonia ligase (AMP-forming) (EC 6.3.5.4), encoded by k141_6640_13192_11414.
Subsystem: L-asparagine biosynthesis II

- H+ + ATP + CMP → ADP + CDP in the cytosol. ATP:CMP phosphotransferase (EC 2.7.4.22, 2.7.4.14, 2.7.4.5), encoded by k141_162005_11963_12601 or k141_3617_526_1215.
- H+ + ATP + dCMP ⇌ ADP + dCDP in the cytosol. ATP:dCMP phosphotransferase (EC 2.7.4.22, 2.7.4.14, 2.7.4.5), encoded by k141_162005_11963_12601 or k141_3617_526_1215.
Subsystem: CMP phosphorylation

- ATP + NH3 + UTP → Phosphate + 2 H+ + ADP + CTP in the cytosol. UTP:ammonia ligase(ADP-forming) (EC 6.3.4.2), encoded by k141_99171_226_1827.
- H2O + ATP + L-Glutamine + UTP → Phosphate + 2 H+ + ADP + L-Glutamate + CTP in the cytosol. UTP:L-glutamine amido-ligase (ADP-forming) (EC 6.3.4.2), encoded by k141_99171_226_1827.
Subsystem: UTP and CTP dephosphorylation II

- ATP + NH3 + UTP → Phosphate + 2 H+ + ADP + CTP in the cytosol. UTP:ammonia ligase(ADP-forming) (EC 6.3.4.2), encoded by k141_99171_226_1827.
- H2O + ATP + L-Glutamine + UTP → Phosphate + 2 H+ + ADP + L-Glutamate + CTP in the cytosol. UTP:L-glutamine amido-ligase (ADP-forming) (EC 6.3.4.2), encoded by k141_99171_226_1827.
Subsystem: UTP and CTP dephosphorylation I

- NAD + L-Lactate ⇌ H+ + NADH + Pyruvate in the cytosol. (S)-Lactate:NAD+ oxidoreductase (EC 1.1.1.27), encoded by k141_83854_1067_135.
- NAD + 3-Mercaptolactate ⇌ H+ + NADH + Mercaptopyruvate in the cytosol. 3-Mercaptolactate:NAD+ oxidoreductase (EC 1.1.1.27), encoded by k141_83854_1067_135.
Subsystem: pyruvate fermentation to lactate

- NAD + L-Lactate ⇌ H+ + NADH + Pyruvate in the cytosol. (S)-Lactate:NAD+ oxidoreductase (EC 1.1.1.27), encoded by k141_83854_1067_135.
- NAD + 3-Mercaptolactate ⇌ H+ + NADH + Mercaptopyruvate in the cytosol. 3-Mercaptolactate:NAD+ oxidoreductase (EC 1.1.1.27), encoded by k141_83854_1067_135.
Subsystem: PWY-8086-GS

- H2O + NADP + Acetaldehyde → 2 H+ + Acetate + NADPH in the cytosol. Acetaldehyde:NADP+ oxidoreductase (EC 1.2.1.5), encoded by k141_96311_4138_2714.
- H2O + NADP + 6-Oxohexanoate ⇌ 2 H+ + NADPH + Adipate in the cytosol. 6-Oxohexanoate:NADP oxidoreductase (EC 1.2.1.63), encoded by k141_96311_4138_2714.
Subsystem: 1,2-dichloroethane degradation

- H2O + NADP + Acetaldehyde → 2 H+ + Acetate + NADPH in the cytosol. Acetaldehyde:NADP+ oxidoreductase (EC 1.2.1.5), encoded by k141_96311_4138_2714.
- H2O + NADP + 6-Oxohexanoate ⇌ 2 H+ + NADPH + Adipate in the cytosol. 6-Oxohexanoate:NADP oxidoreductase (EC 1.2.1.63), encoded by k141_96311_4138_2714.
Subsystem: L-carnitine degradation III

- H2O + NAD + 4-Oxobutanoate → 2 H+ + NADH + Succinate in the cytosol. Succinate-semialdehyde:NAD+ oxidoreductase (EC 1.2.1.24), encoded by k141_96311_4138_2714.
Subsystem: 4-aminobutanoate degradation I

- H2O + NAD + 4-Oxobutanoate → 2 H+ + NADH + Succinate in the cytosol. Succinate-semialdehyde:NAD+ oxidoreductase (EC 1.2.1.24), encoded by k141_96311_4138_2714.
Subsystem: N-methylpyrrolidone degradation

- H2O + NADP + 4-Oxobutanoate → 2 H+ + NADPH + Succinate in the cytosol. Succinate-semialdehyde:NADP+ oxidoreductase (EC 1.2.1.79), encoded by k141_96311_4138_2714.
- H2O + NAD + 5-Carboxymethyl-2-hydroxymuconic semialdehyde ⇌ 2 H+ + NADH + 5-Carboxymethyl-2-hydroxymuconate in the cytosol. 5-carboxymethyl-2-hydroxymuconic-semialdehyde:NAD+ oxidoreductase (EC 1.2.1.60), encoded by k141_96311_4138_2714.
Subsystem: 4-hydroxyphenylacetate degradation

- H2O + NADP + 4-Oxobutanoate → 2 H+ + NADPH + Succinate in the cytosol. Succinate-semialdehyde:NADP+ oxidoreductase (EC 1.2.1.79), encoded by k141_96311_4138_2714.
Subsystem: nicotine degradation I (pyridine pathway)

- H2O + NADP + 4-Oxobutanoate → 2 H+ + NADPH + Succinate in the cytosol. Succinate-semialdehyde:NADP+ oxidoreductase (EC 1.2.1.79), encoded by k141_96311_4138_2714.
Subsystem: 4-aminobutanoate degradation II

- H2O + NADP + 4-Oxobutanoate → 2 H+ + NADPH + Succinate in the cytosol. Succinate-semialdehyde:NADP+ oxidoreductase (EC 1.2.1.79), encoded by k141_96311_4138_2714.
Subsystem: nicotine degradation II (pyrrolidine pathway)

- H+ + NADH + Glycerone-phosphate → NAD + Glycerol-3-phosphate in the cytosol. sn-Glycerol-3-phosphate:NAD+ 2-oxidoreductase (EC 1.1.1.94), encoded by k141_106574_2855_3838.
- H+ + NADPH + Glycerone-phosphate → NADP + Glycerol-3-phosphate in the cytosol. sn-Glycerol-3-phosphate:NADP+ 2-oxidoreductase (EC 1.1.1.94), encoded by k141_106574_2855_3838.
Subsystem: CDP-diacylglycerol biosynthesis II

- H+ + NADH + Glycerone-phosphate → NAD + Glycerol-3-phosphate in the cytosol. sn-Glycerol-3-phosphate:NAD+ 2-oxidoreductase (EC 1.1.1.94), encoded by k141_106574_2855_3838.
- H+ + NADPH + Glycerone-phosphate → NADP + Glycerol-3-phosphate in the cytosol. sn-Glycerol-3-phosphate:NADP+ 2-oxidoreductase (EC 1.1.1.94), encoded by k141_106574_2855_3838.
Subsystem: CDP-diacylglycerol biosynthesis I

- H+ + NADH + Glycerone-phosphate → NAD + Glycerol-3-phosphate in the cytosol. sn-Glycerol-3-phosphate:NAD+ 2-oxidoreductase (EC 1.1.1.94), encoded by k141_106574_2855_3838.
- H+ + NADPH + Glycerone-phosphate → NADP + Glycerol-3-phosphate in the cytosol. sn-Glycerol-3-phosphate:NADP+ 2-oxidoreductase (EC 1.1.1.94), encoded by k141_106574_2855_3838.
Subsystem: CDP-diacylglycerol biosynthesis III

- H2O + 2 NAD + GDP-mannose ⇌ 3 H+ + 2 NADH + GDP-D-mannuronate in the cytosol. GDP-D-mannose:NAD+ 6-oxidoreductase (EC 1.1.1.132), encoded by k141_56205_16952_15663.
Subsystem: alginate biosynthesis II (bacterial)

- Phosphate + Propionyl-CoA ⇌ CoA + Propionyl phosphate in the cytosol. propanoyl-CoA:phosphate propanoyltransferase (EC 2.3.1.222), encoded by k141_92401_1889_894.
- H+ + ATP + Isobutyrate ⇌ ADP + 2-Methylpropionyl phosphate in the cytosol. ATP:branched-chain-fatty-acid 1-phosphotransferase (EC 2.7.2.7, 2.7.2.1, 2.7.2.15, 2.7.2.14), encoded by k141_81567_650_1834.
Subsystem: L-threonine degradation I

- NAD + Glycerol ⇌ H+ + NADH + D-Glyceraldehyde in the cytosol. Glycerol:NAD+ oxidoreductase (EC 1.1.1.1), encoded by k141_96311_1762_683.
- NADP + Glycerol ⇌ H+ + NADPH + D-Glyceraldehyde in the cytosol. Glycerol:NADP+ oxidoreductase (EC 1.1.1.2), no gene assigned.
Subsystem: methylglyoxal degradation III

- Ribose 1-phosphate ⇌ ribose-5-phosphate in the cytosol. D-Ribose 1,5-phosphomutase (EC 5.4.2.2, 2.7.5.1), encoded by k141_89269_5442_3916.
- Ribose 1-phosphate ⇌ alpha-D-Ribose 5-phosphate in the cytosol. D-Ribose 1,5-phosphomutase (EC 5.4.2.2, 2.7.5.1), encoded by k141_89269_5442_3916.
Subsystem: 2'-deoxy-alpha-D-ribose 1-phosphate degradation

- NADP + 5-10-Methylenetetrahydrofolate ⇌ NADPH + 5-10-Methenyltetrahydrofolate in the cytosol. 5,10-methylenetetrahydrofolate:NADP+ oxidoreductase (EC 1.5.1.5), encoded by k141_160343_6892_6062.
- H2O + 5-10-Methenyltetrahydrofolate ⇌ H+ + 10-Formyltetrahydrofolate in the cytosol. 5,10-Methenyltetrahydrofolate 5-hydrolase(decyclizing) (EC 3.5.4.9), encoded by k141_160343_6892_6062.
Subsystem: N10-formyl-tetrahydrofolate biosynthesis

- NADP + 5-10-Methylenetetrahydrofolate ⇌ NADPH + 5-10-Methenyltetrahydrofolate in the cytosol. 5,10-methylenetetrahydrofolate:NADP+ oxidoreductase (EC 1.5.1.5), encoded by k141_160343_6892_6062.
- H2O + 5-10-Methenyltetrahydrofolate ⇌ H+ + 10-Formyltetrahydrofolate in the cytosol. 5,10-Methenyltetrahydrofolate 5-hydrolase(decyclizing) (EC 3.5.4.9), encoded by k141_160343_6892_6062.
Subsystem: reductive acetyl coenzyme A pathway I (homoacetogenic bacteria)

- NADP + 5-10-Methylenetetrahydrofolate ⇌ NADPH + 5-10-Methenyltetrahydrofolate in the cytosol. 5,10-methylenetetrahydrofolate:NADP+ oxidoreductase (EC 1.5.1.5), encoded by k141_160343_6892_6062.
- H2O + 5-10-Methenyltetrahydrofolate ⇌ H+ + 10-Formyltetrahydrofolate in the cytosol. 5,10-Methenyltetrahydrofolate 5-hydrolase(decyclizing) (EC 3.5.4.9), encoded by k141_160343_6892_6062.
Subsystem: formate assimilation into 5,10-methylenetetrahydrofolate

- NADP + 5-10-Methylenetetrahydrofolate ⇌ NADPH + 5-10-Methenyltetrahydrofolate in the cytosol. 5,10-methylenetetrahydrofolate:NADP+ oxidoreductase (EC 1.5.1.5), encoded by k141_160343_6892_6062.
- H2O + 5-10-Methenyltetrahydrofolate ⇌ H+ + 10-Formyltetrahydrofolate in the cytosol. 5,10-Methenyltetrahydrofolate 5-hydrolase(decyclizing) (EC 3.5.4.9), encoded by k141_160343_6892_6062.
Subsystem: folate transformations I

- NADP + 5-10-Methylenetetrahydrofolate ⇌ NADPH + 5-10-Methenyltetrahydrofolate in the cytosol. 5,10-methylenetetrahydrofolate:NADP+ oxidoreductase (EC 1.5.1.5), encoded by k141_160343_6892_6062.
- H2O + 5-10-Methenyltetrahydrofolate ⇌ H+ + 10-Formyltetrahydrofolate in the cytosol. 5,10-Methenyltetrahydrofolate 5-hydrolase(decyclizing) (EC 3.5.4.9), encoded by k141_160343_6892_6062.
Subsystem: formaldehyde oxidation VII (THF pathway)

- NADP + 5-10-Methylenetetrahydrofolate ⇌ NADPH + 5-10-Methenyltetrahydrofolate in the cytosol. 5,10-methylenetetrahydrofolate:NADP+ oxidoreductase (EC 1.5.1.5), encoded by k141_160343_6892_6062.
- H2O + 5-10-Methenyltetrahydrofolate ⇌ H+ + 10-Formyltetrahydrofolate in the cytosol. 5,10-Methenyltetrahydrofolate 5-hydrolase(decyclizing) (EC 3.5.4.9), encoded by k141_160343_6892_6062.
Subsystem: LWP-GS

- H2O + Adenosine → D-Ribose + Adenine in the cytosol. Adenosine ribohydrolase (EC 3.2.2.1), encoded by k141_42284_7747_6302.
- H2O + Adenosine ⇌ Adenine + beta-D-Ribofuranose in the cytosol. Adenosine ribohydrolase (EC 3.2.2.1), encoded by k141_42284_7747_6302.
Subsystem: adenine and adenosine salvage II

- H2O + NAD + p-Hydroxybenzaldehyde ⇌ 2 H+ + NADH + 4-Hydroxybenzoate in the cytosol. 4-hydroxybenzaldehyde:NAD+ oxidoreductase (EC 1.2.1.28), encoded by k141_96311_4138_2714.
- H2O + NAD + 3-Hydroxybenzaldehyde ⇌ 2 H+ + NADH + 3-Hydroxybenzoate in the cytosol. 3-hydroxybenzaldehyde:NAD+ oxidoreductase (EC 1.2.1.28), encoded by k141_96311_4138_2714.
Subsystem: 4-hydroxymandelate degradation

- H2O + NAD + Glycolaldehyde ⇌ 2 H+ + NADH + Glycolate in the cytosol. glycolaldehyde:NAD+ oxidoreductase (EC 1.2.1.21), encoded by k141_96311_4138_2714.
- H2O + NAD + L-Lactaldehyde → 2 H+ + NADH + L-Lactate in the cytosol. (S)-lactaldehyde:NAD+ oxidoreductase (EC 1.2.1.21), encoded by k141_96311_4138_2714.
Subsystem: D-arabinose degradation I

- UDPglucuronate ⇌ UDPgalacturonate in the cytosol. UDPglucuronate 4-epimerase (EC 5.1.3.6), encoded by k141_56205_17943_16996.
Subsystem: UDP-alpha-D-galacturonate biosynthesis I (from UDP-D-glucuronate)

- NAD + L-Threonine → H+ + NADH + L-2-Amino-acetoacetate in the cytosol. L-Threonine:NAD+ oxidoreductase (EC 1.1.1.103), encoded by k141_96311_1741_680.
Subsystem: aminopropanol phosphate biosynthesis II

- NAD + L-Threonine → H+ + NADH + L-2-Amino-acetoacetate in the cytosol. L-Threonine:NAD+ oxidoreductase (EC 1.1.1.103), encoded by k141_96311_1741_680.
Subsystem: L-threonine degradation III (to methylglyoxal)

- NAD + L-Threonine → H+ + NADH + L-2-Amino-acetoacetate in the cytosol. L-Threonine:NAD+ oxidoreductase (EC 1.1.1.103), encoded by k141_96311_1741_680.
Subsystem: L-threonine degradation II

- UDP-L-arabinose ⇌ UDP-xylose in the cytosol. UDP-L-arabinose 4-epimerase (EC 5.1.3.5), encoded by k141_111537_43349_42363.
Subsystem: UDP-beta-L-arabinose biosynthesis I (from UDP-alpha-D-xylose)

- 2-Phospho-D-glycerate ⇌ 3-Phosphoglycerate in the cytosol. 2-Phospho-D-glycerate 2,3-phosphomutase (EC 5.4.2.12), encoded by k141_90737_4432_5958.
Subsystem: photorespiration II

- H+ + ATP + dAMP ⇌ ADP + dADP in the cytosol. ATP:dAMP phosphotransferase (EC 2.7.4.3), encoded by k141_20396_410_1039.
Subsystem: purine deoxyribonucleosides salvage

- DKHP ⇌ Glycerone-phosphate + 3-Oxopropanoate in the cytosol. 2-Deoxy-5-keto-D-gluconic acid 6-phosphate Dihydroxyacetone phosphate-lyase (EC 4.1.2.29), encoded by k141_49777_10012_9092.
Subsystem: myo-inositol degradation I

- H2O + 5-10-Methenyltetrahydrofolate ⇌ H+ + 10-Formyltetrahydrofolate in the cytosol. 5,10-Methenyltetrahydrofolate 5-hydrolase(decyclizing) (EC 3.5.4.9), encoded by k141_160343_6892_6062.
Subsystem: tetrahydrofolate salvage from 5,10-methenyltetrahydrofolate

- Isopentenyldiphosphate + DMAPP ⇌ PPi + H+ + Geranyldiphosphate in the cytosol. Dimethylallyl-diphosphate:isopentenyl-diphosphate (EC 2.5.1.1), encoded by k141_3617_2605_3483.
Subsystem: geranyl diphosphate biosynthesis

- Isopentenyldiphosphate + DMAPP ⇌ PPi + H+ + Geranyldiphosphate in the cytosol. Dimethylallyl-diphosphate:isopentenyl-diphosphate (EC 2.5.1.1), encoded by k141_3617_2605_3483.
- Isopentenyldiphosphate + Geranyldiphosphate → PPi + H+ + Farnesyldiphosphate in the cytosol. Geranyl-diphosphate:isopentenyl-diphosphate geranyltrans-transferase (EC 2.5.1.10), encoded by k141_3617_2695_3486.
Subsystem: trans, trans-farnesyl diphosphate biosynthesis

- Isopentenyldiphosphate + DMAPP ⇌ PPi + H+ + Geranyldiphosphate in the cytosol. Dimethylallyl-diphosphate:isopentenyl-diphosphate (EC 2.5.1.1), encoded by k141_3617_2605_3483.
Subsystem: mono-trans, poly-cis decaprenyl phosphate biosynthesis

- Isopentenyldiphosphate + DMAPP ⇌ PPi + H+ + Geranyldiphosphate in the cytosol. Dimethylallyl-diphosphate:isopentenyl-diphosphate (EC 2.5.1.1), encoded by k141_3617_2605_3483.
- Isopentenyldiphosphate + Geranyldiphosphate → PPi + H+ + Farnesyldiphosphate in the cytosol. Geranyl-diphosphate:isopentenyl-diphosphate geranyltrans-transferase (EC 2.5.1.10), encoded by k141_3617_2695_3486.
Subsystem: bisabolene biosynthesis (engineered)

- D-mannose-6-phosphate ⇌ D-Mannose1-phosphate in the cytosol. D-Mannose 6-phosphate 1,6-phosphomutase (EC 5.4.2.8, 2.7.5.7), encoded by k141_89269_5550_3844.
Subsystem: beta-(1,4)-mannan degradation

- D-mannose-6-phosphate ⇌ D-Mannose1-phosphate in the cytosol. D-Mannose 6-phosphate 1,6-phosphomutase (EC 5.4.2.8, 2.7.5.7), encoded by k141_89269_5550_3844.
Subsystem: beta-1,4-D-mannosyl-N-acetyl-D-glucosamine degradation

- Phosphate + Uridine ⇌ Ribose 1-phosphate + Uracil in the cytosol. Uridine:phosphate alpha-D-ribosyltransferase (EC 2.4.2.2, 2.4.2.3), encoded by k141_160846_4079_5281.
- Ribose 1-phosphate + 5-FU ⇌ Phosphate + 5-Fluorouridine in the cytosol. 5-fluorouridine:phosphate alpha-D-ribosyltransferase (EC 2.4.2.2, 2.4.2.3), encoded by k141_160846_4079_5281.
Subsystem: pyrimidine ribonucleosides degradation

- Isopentenyldiphosphate + Farnesyldiphosphate → PPi + H+ + Geranylgeranyl diphosphate in the cytosol. trans,trans-Farnesyl-diphosphate:isopentenyl-diphosphate farnesyltranstransferase (EC 2.5.1.29), encoded by k141_3617_2605_3483.
Subsystem: geranylgeranyl diphosphate biosynthesis

- N-Acetyl-D-glucosamine 6-phosphate ⇌ N-Acetyl-D-glucosamine1-phosphate in the cytosol. N-Acetyl-D-glucosamine 1-phosphate 1,6-phosphomutase (EC 5.4.2.3, 2.7.5.2), encoded by k141_56205_12585_11224.
Subsystem: chitin derivatives degradation

- Phosphate + NADP + L-Aspartate4-semialdehyde ⇌ H+ + NADPH + 4-Phospho-L-aspartate in the cytosol. L-Aspartate-4-semialdehyde:NADP+ oxidoreductase (phosphorylating) (EC 1.2.1.11), encoded by k141_129205_3278_4243.
Subsystem: L-homoserine biosynthesis

- Phosphate + NADP + L-Aspartate4-semialdehyde ⇌ H+ + NADPH + 4-Phospho-L-aspartate in the cytosol. L-Aspartate-4-semialdehyde:NADP+ oxidoreductase (phosphorylating) (EC 1.2.1.11), encoded by k141_129205_3278_4243.
Subsystem: ectoine biosynthesis